Pathway: Cationic antimicrobial peptide (CAMP) resistance - Stutzerimonas stutzeri DSM 10701
KEGG pathway psj01503
Organism: Stutzerimonas stutzeri DSM 10701 (Prokaryotes > Bacteria > other Gammaproteobacteria > Stutzerimonas)
Projected from a reference pathway through KEGG orthologs, so not all of it need apply to this organism.
Class: Human Diseases > Drug resistance: antimicrobial

[Interactions and regulation (reference wiring, genes placed by orthology)]
C18G peptide activates PSJM300_08815 [phoQ].
PSJM300_08815 [phoQ] activates PSJM300_08820 [phoP].
PSJM300_12205 [cpxR] induces expression of PSJM300_15735 [amiABC], PSJM300_11530 [ldtA_B_C_E], PSJM300_04785 [degP], PSJM300_18065 [dsbA] and PSJM300_05255 [PPIA].
PSJM300_01720 [acrA] binds PSJM300_01725 [acrB].
The complex of PSJM300_01720 [acrA] + PSJM300_01725 [acrB] binds PSJM300_02240 [tolC].
PSJM300_13935 [lpxA] activates KDO2-lipid A.

[Genes]
PSJM300_08815: two-component sensor PhoQ [K07637; EC 2.7.13.3]
PSJM300_08820: two-component response regulator PhoP [K07660]
PSJM300_12205: DNA-binding response regulator [K07662]
PSJM300_15735: N-acetylmuramoyl-L-alanine amidase [K01448; EC 3.5.1.28]
PSJM300_11530: ErfK/YbiS/YcfS/YnhG family protein [K19236]
PSJM300_04785: serine protease MucD [K04771; EC 3.4.21.107]
PSJM300_18065: thiol:disulfide interchange protein DsbA [K03673; EC 1.8.4.15]
PSJM300_05255: peptidyl-prolyl cis-trans isomerase A [K03767; EC 5.2.1.8]
PSJM300_01720: multidrug/solvent RND membrane fusion protein [K03585]
PSJM300_01725: multidrug/solvent RND transporter TtgB [K18138]
PSJM300_02240: outer membrane efflux protein TolC [K12340]
PSJM300_13935: UDP-N-acetylglucosamine acyltransferase [K00677; EC 2.3.1.129]
